Lactobacillus agilis strain UMNLA5 (Tjmoutinho/Lactobacillus): Porphyrin and chlorophyll metabolism
Organism: Ligilactobacillus agilis
14 reactions and 1 gene.
The model file names no subsystems; reactions are grouped by the subsystem or pathway that their identifiers have in BiGG, VMH, KEGG or MetaCyc, so a group may be only a fragment of its pathway.

reaction | equation | compartment | EC | gene rule | PMID
rxn06937_c: L-Glutamate:tRNA(Glu) ligase (AMP-forming) | ATP + L-Glutamate + tRNA-Glu => PPi + AMP + H+ + L-Glutamyl-tRNA-Glu | cytosol | 6.1.1.17, 6.1.1.24 | 1601_._16_._peg_._286 | -
rxn00224_c: protoheme ferro-lyase (protoporphyrin-forming) | Heme + 2 H+ => Protoporphyrin + Fe2+ | cytosol | 4.99.1.1 | - | -
rxn02304_c: Protoporphyrinogen-IX:oxygen oxidoreductase | 6 H2O + 2 Protoporphyrin => 3 O2 + 2 ProtoporphyrinogenIX | cytosol | 1.3.3.4 | - | -
rxn02303_c: Coproporphyrinogen:oxygen oxidoreductase(decarboxylating) | 2 H2O + 2 CO2 + ProtoporphyrinogenIX => O2 + 2 H+ + CoproporphyrinogenIII | cytosol | 1.3.3.3 | - | -
rxn02288_c: Uroporphyrinogen-III carboxy-lyase | 4 CO2 + CoproporphyrinogenIII => 4 H+ + UroporphyrinogenIII | cytosol | 4.1.1.37 | - | -
rxn02287_c: S-Adenosyl-L-methionine:uroporphyrin-III C-methyltransferase | 2 S-Adenosyl-L-methionine + UroporphyrinogenIII => 2 S-Adenosyl-homocysteine + H+ + Precorrin 2 | cytosol | 2.1.1.107 | - | -
rxn02774_c: S-Adenosyl-L-methionine:uroporphyrin-III C-methyltransferase | NAD + Precorrin 2 => NADH + 2 H+ + Sirohydrochlorin | cytosol | 1.3.1.76 | - | -
rxn02056_c: S-Adenosyl-L-methionine:uroporphyrin-III C-methyltransferase | Sirohydrochlorin + Fe2+ => 2 H+ + Siroheme | cytosol | 4.99.1.4 | - | -
rxn05029_c: ATP:cobinamide Cobeta-adenosyltransferase | ATP + H+ + Cobinamide => Triphosphate + Adenosyl cobinamide | cytosol | 2.5.1.17 | - | -
rxn03536_c: Adenosyl cobinamide kinase | ATP + Adenosyl cobinamide => ADP + H+ + Adenosyl cobinamide phosphate | cytosol | 2.7.1.156 | - | -
rxn03537_c: Adenosyl cobinamide phosphate guanyltransferase | GTP + Adenosyl cobinamide phosphate => PPi + H+ + Adenosylcobinamide-GDP | cytosol | 2.7.7.62 | - | -
rxn03538_c: Adenosylcobalamin 5'-phosphate synthase | alpha-Ribazole + Adenosylcobinamide-GDP => H+ + GMP + Calomide | cytosol | 2.7.8.26 | - | -
rxn02897_c: Nicotinate-nucleotide:dimethylbenzimidazole phospho-D-ribosyltransferase | Nicotinate ribonucleotide + Dimethylbenzimidazole => H+ + Niacin + alpha-Ribazole 5'-phosphate | cytosol | 2.4.2.21 | - | -
rxn03150_c: alpha-ribazole 5-phosphate phosphatase | H2O + alpha-Ribazole 5'-phosphate => Phosphate + alpha-Ribazole | cytosol | 3.1.3.73 | - | -